Pathway: Biosynthesis of cofactors - Luteitalea pratensis
KEGG pathway abac01240
Organism: Luteitalea pratensis (Prokaryotes > Bacteria > Acidobacteriota > Luteitalea)
Genes are placed on KEGG's reference pathway by orthology. The organism may not use every step.
Class: Pathway map

## Heme biosynthesis, plants and bacteria, glutamate => heme (module M00121, complete in this genome)
(1) L-Glutamate => L-Glutamyl-tRNA(Glu). tRNA(Glu) + L-Glutamate + ATP <=> L-Glutamyl-tRNA(Glu) + Diphosphate + AMP (R05578, EC 6.1.1.17, 6.1.1.24). Catalysed by glutamyl-tRNA synthetase: gltX1_1 (LuPra_00049), gltX1_2 (LuPra_04905).
(2) L-Glutamyl-tRNA(Glu) => (S)-4-Amino-5-oxopentanoate. L-Glutamyl-tRNA(Glu) + NADPH + H+ <=> (S)-4-Amino-5-oxopentanoate + tRNA(Glu) + NADP+ (R04109, EC 1.2.1.70). Catalysed by glutamyl-tRNA reductase: hemA (LuPra_05949).
(3) (S)-4-Amino-5-oxopentanoate => 5-Aminolevulinate. 5-Aminolevulinate <=> (S)-4-Amino-5-oxopentanoate (R02272, EC 5.4.3.8). Catalysed by glutamate-1-semialdehyde 2,1-aminomutase: hemL2 (LuPra_05953).
(4) 5-Aminolevulinate => Porphobilinogen. 2 5-Aminolevulinate <=> Porphobilinogen + 2 H2O (R00036, EC 4.2.1.24). Catalysed by porphobilinogen synthase: hemB (LuPra_05952).
(5) Porphobilinogen => Hydroxymethylbilane. 4 Porphobilinogen + H2O <=> Hydroxymethylbilane + 4 Ammonia (R00084, EC 2.5.1.61). Catalysed by hydroxymethylbilane synthase: hemC (LuPra_05950).
(6) Hydroxymethylbilane => Uroporphyrinogen III. Hydroxymethylbilane <=> Uroporphyrinogen III + H2O (R03165, EC 4.2.1.75). Catalysed by uroporphyrinogen III methyltransferase / synthase: cysG_4 (LuPra_05951).
(7) Uroporphyrinogen III => Coproporphyrinogen III. Uroporphyrinogen III <=> Coproporphyrinogen III + 4 CO2 (R03197, EC 4.1.1.37). Catalysed by uroporphyrinogen decarboxylase: hemE (LuPra_03870).
(8) Coproporphyrinogen III => Protoporphyrinogen IX. Coproporphyrinogen III + 2 S-Adenosyl-L-methionine <=> Protoporphyrinogen IX + 2 CO2 + 2 L-Methionine + 2 5'-Deoxyadenosine (R06895, EC 1.3.98.3). Catalysed by oxygen-independent coproporphyrinogen III oxidase: hemN_1 (LuPra_01815).
(9) Protoporphyrinogen IX => Protoporphyrin. Protoporphyrinogen IX + 3 Oxygen <=> Protoporphyrin + 3 Hydrogen peroxide (R03222, EC 1.3.3.4). Catalysed by protoporphyrinogen/coproporphyrinogen III oxidase: hemY_1 (LuPra_01817), hemY_2 (LuPra_03871). Alternatively: Protoporphyrinogen IX + 3 Quinone <=> Protoporphyrin + 3 Hydroquinone (R09489, EC 1.3.5.3). Catalysed by menaquinone-dependent protoporphyrinogen oxidase: hemG (LuPra_03992).
(10) Protoporphyrin => Heme. Protoporphyrin + Fe2+ <=> Heme + 2 H+ (R00310, EC 4.98.1.1). Catalysed by protoporphyrin/coproporphyrin ferrochelatase: hemH_1 (LuPra_01816), hemH_2 (LuPra_03691).

## Heme biosynthesis, bacteria, glutamyl-tRNA => coproporphyrin III => heme (module M00926, complete in this genome)
(1) L-Glutamyl-tRNA(Glu) => (S)-4-Amino-5-oxopentanoate. Reaction R04109 (hemA), as in step 2 of module M00121.
(2) (S)-4-Amino-5-oxopentanoate => 5-Aminolevulinate. Reaction R02272 (hemL2), as in step 3 of module M00121.
(3) 5-Aminolevulinate => Porphobilinogen. Reaction R00036 (hemB), as in step 4 of module M00121.
(4) Porphobilinogen => Hydroxymethylbilane. Reaction R00084 (hemC), as in step 5 of module M00121.
(5) Hydroxymethylbilane => Uroporphyrinogen III. Reaction R03165 (cysG_4), as in step 6 of module M00121.
(6) Uroporphyrinogen III => Coproporphyrinogen III. Reaction R03197 (hemE), as in step 7 of module M00121.
(7) Coproporphyrinogen III => Coproporphyrin III. Coproporphyrinogen III + 3 Oxygen <=> Coproporphyrin III + 3 Hydrogen peroxide (R04178, EC 1.3.3.15). Catalysed by protoporphyrinogen/coproporphyrinogen III oxidase: hemY_1, hemY_2.
(8) Coproporphyrin III => Fe-coproporphyrin III. Fe-coproporphyrin III + 2 H+ <=> Coproporphyrin III + Fe2+ (R11329, EC 4.99.1.9). Catalysed by protoporphyrin/coproporphyrin ferrochelatase: hemH_1, hemH_2.
(9) Fe-coproporphyrin III => Heme. Fe-coproporphyrin III + 2 Hydrogen peroxide <=> Heme + 2 CO2 + 4 H2O (R11522, EC 1.3.98.5). Catalysed by hydrogen peroxide-dependent heme synthase: LuPra_03258.

## Menaquinone biosynthesis, futalosine pathway (module M00930, complete in this genome)
(1) Chorismate => 3-[(1-Carboxyvinyl)oxy]benzoate. Chorismate <=> 3-[(1-Carboxyvinyl)oxy]benzoate + H2O (R10666, EC 4.2.1.151). Catalysed by chorismate dehydratase: LuPra_04443.
(2) 3-[(1-Carboxyvinyl)oxy]benzoate => 6-Amino-6-deoxyfutalosine. S-Adenosyl-L-methionine + 3-[(1-Carboxyvinyl)oxy]benzoate + H2O <=> 6-Amino-6-deoxyfutalosine + L-Methionine + HCO3- (R10667, EC 2.5.1.120). Catalysed by aminodeoxyfutalosine synthase: LuPra_00778.
(3) 6-Amino-6-deoxyfutalosine => Futalosine. 6-Amino-6-deoxyfutalosine + H2O <=> Futalosine + Ammonia (R10695, EC 3.5.4.40). Catalysed by aminodeoxyfutalosine deaminase: atzA (LuPra_04439).
(4) Futalosine => Dehypoxanthine futalosine. Futalosine + H2O <=> Dehypoxanthine futalosine + Hypoxanthine (R08587, EC 3.2.2.26). Catalysed by futalosine hydrolase: LuPra_05981.
(5) Dehypoxanthine futalosine => Cyclic dehypoxanthine futalosine. Dehypoxanthine futalosine + S-Adenosyl-L-methionine <=> Cyclic dehypoxanthine futalosine + 5'-Deoxyadenosine + L-Methionine (R08588, EC 1.21.98.1). Catalysed by cyclic dehypoxanthinyl futalosine synthase: LuPra_04442.
(6) Cyclic dehypoxanthine futalosine => 1,4-Dihydroxy-6-naphthoate. Cyclic dehypoxanthine futalosine <=> 1,4-Dihydroxy-6-naphthoate + Glycerone (R08589, EC 4.1.99.29). Catalysed by 5,8-dihydroxy-2-naphthoate synthase: LuPra_05982.

## Pyrimidine ribonucleotide biosynthesis, UMP => UDP/UTP,CDP/CTP (module M00052, complete in this genome)
(1) UMP <=> UDP. ATP + UMP <=> ADP + UDP (R00158, EC 2.7.4.22). Catalysed by uridylate kinase: pyrH (LuPra_04190).
(2) UDP <=> UTP. ATP + UDP <=> ADP + UTP (R00156, EC 2.7.4.6). Catalysed by nucleoside-diphosphate kinase: ndk (LuPra_04154).
(3) UTP => CTP. ATP + UTP + Ammonia <=> ADP + Orthophosphate + CTP (R00571, EC 6.3.4.2). Catalysed by CTP synthase: pyrG (LuPra_04166). Alternatively: ATP + UTP + L-Glutamine + H2O <=> ADP + Orthophosphate + CTP + L-Glutamate (R00573, EC 6.3.4.2). Catalysed by CTP synthase: pyrG.
(4) CTP <=> CDP. ATP + CDP <=> ADP + CTP (R00570, EC 2.7.4.6). Catalysed by nucleoside-diphosphate kinase: ndk.

## NAD biosynthesis, aspartate => quinolinate => NAD (module M00115, complete in this genome)
(1) L-Aspartate => Iminoaspartate. L-Aspartate + Oxygen <=> Iminoaspartate + Hydrogen peroxide (R00481, EC 1.4.3.16). Catalysed by L-aspartate oxidase: nadB (LuPra_04821).
(2) Iminoaspartate => Quinolinate. Quinolinate + 2 H2O + Orthophosphate <=> Iminoaspartate + Glycerone phosphate (R04292, EC 2.5.1.72). Catalysed by quinolinate synthase: nadA (LuPra_00816).
(3) Quinolinate => Nicotinate D-ribonucleotide. Nicotinate D-ribonucleotide + Diphosphate + CO2 <=> Quinolinate + 5-Phospho-alpha-D-ribose 1-diphosphate (R03348, EC 2.4.2.19). Catalysed by nicotinate-nucleotide pyrophosphorylase (carboxylating): nadC (LuPra_04490).
(4) Nicotinate D-ribonucleotide => Deamino-NAD+. ATP + Nicotinate D-ribonucleotide <=> Diphosphate + Deamino-NAD+ (R03005, EC 2.7.7.18). Catalysed by nicotinate-nucleotide adenylyltransferase: nadD (LuPra_05495).
(5) Deamino-NAD+ => NAD+. ATP + Deamino-NAD+ + L-Glutamine + H2O <=> AMP + Diphosphate + NAD+ + L-Glutamate (R00257, EC 6.3.5.1). Catalysed by NAD+ synthase (glutamine-hydrolysing): nadE (LuPra_03618).

## Coenzyme A biosynthesis, pantothenate => CoA (module M00120, complete in this genome)
(1) Pantothenate => D-4'-Phosphopantothenate. ATP + Pantothenate <=> ADP + D-4'-Phosphopantothenate (R03018, EC 2.7.1.33). Catalysed by type I pantothenate kinase: coaA (LuPra_01976).
(2) D-4'-Phosphopantothenate => (R)-4'-Phosphopantothenoyl-L-cysteine. CTP + D-4'-Phosphopantothenate + L-Cysteine <=> CMP + Diphosphate + (R)-4'-Phosphopantothenoyl-L-cysteine (R04231, EC 6.3.2.5). Catalysed by phosphopantothenoylcysteine decarboxylase / phosphopantothenate---cysteine ligase: coaBC (LuPra_03831).
(3) (R)-4'-Phosphopantothenoyl-L-cysteine => Pantetheine 4'-phosphate. (R)-4'-Phosphopantothenoyl-L-cysteine <=> Pantetheine 4'-phosphate + CO2 (R03269, EC 4.1.1.36). Catalysed by phosphopantothenoylcysteine decarboxylase / phosphopantothenate---cysteine ligase: coaBC.
(4) Pantetheine 4'-phosphate => Dephospho-CoA. ATP + Pantetheine 4'-phosphate <=> Diphosphate + Dephospho-CoA (R03035, EC 2.7.7.3). Catalysed by pantetheine-phosphate adenylyltransferase: coaD (LuPra_03703).
(5) Dephospho-CoA => CoA. ATP + Dephospho-CoA <=> ADP + CoA (R00130, EC 2.7.1.24). Catalysed by dephospho-CoA kinase: coaE (LuPra_04171).

## Molybdenum cofactor biosynthesis, GTP => molybdenum cofactor (module M00880, complete in this genome)
(1) GTP => (8S)-3',8-Cyclo-7,8-dihydroguanosine 5'-triphosphate. GTP + S-Adenosyl-L-methionine + Reduced acceptor <=> (8S)-3',8-Cyclo-7,8-dihydroguanosine 5'-triphosphate + 5'-Deoxyadenosine + L-Methionine + Acceptor (R09394, EC 4.1.99.22). Catalysed by GTP 3',8-cyclase: moaA1 (LuPra_03172).
(2) (8S)-3',8-Cyclo-7,8-dihydroguanosine 5'-triphosphate => Precursor Z. (8S)-3',8-Cyclo-7,8-dihydroguanosine 5'-triphosphate + H2O <=> Precursor Z + Diphosphate (R11372, EC 4.6.1.17). Catalysed by cyclic pyranopterin monophosphate synthase: moaC2 (LuPra_03016).
(3) Precursor Z => Molybdopterin. Precursor Z + 2 Thiocarboxy-[sulfur-carrier protein] <=> Molybdopterin + 2 Sulfur-carrier protein (R09395, EC 2.8.1.12). Catalysed by molybdopterin synthase catalytic subunit: moaE1 (LuPra_05817).
(4) Molybdopterin => Adenylated molybdopterin. ATP + Molybdopterin <=> Diphosphate + Adenylated molybdopterin (R09726, EC 2.7.7.75). Catalysed by molybdopterin adenylyltransferase: moaB (LuPra_00822).
(5) Adenylated molybdopterin => Molybdoenzyme molybdenum cofactor. Adenylated molybdopterin + Molybdate <=> Molybdoenzyme molybdenum cofactor + AMP + H2O (R09735, EC 2.10.1.1). Catalysed by molybdopterin molybdotransferase: moeA (LuPra_00821).

## Adenine ribonucleotide biosynthesis, IMP => ADP,ATP (module M00049, complete in this genome)
(1) IMP => N6-(1,2-Dicarboxyethyl)-AMP. GTP + IMP + L-Aspartate <=> GDP + Orthophosphate + N6-(1,2-Dicarboxyethyl)-AMP (R01135, EC 6.3.4.4). Catalysed by adenylosuccinate synthase: purA (LuPra_04058).
(2) N6-(1,2-Dicarboxyethyl)-AMP => AMP. N6-(1,2-Dicarboxyethyl)-AMP <=> Fumarate + AMP (R01083, EC 4.3.2.2). Catalysed by adenylosuccinate lyase: purB (LuPra_00538).
(3) AMP => ADP. ATP + AMP <=> 2 ADP (R00127, EC 2.7.4.3). Catalysed by adenylate kinase: adk (LuPra_04858).
(4) ADP => ATP. ATP + NDP <=> ADP + Nucleoside triphosphate (R00331, EC 2.7.4.6). Catalysed by nucleoside-diphosphate kinase: ndk.

## Lipoic acid biosynthesis, plants and bacteria, octanoyl-ACP => dihydrolipoyl-E2/H (module M00881, complete in this genome)
(1) Octanoyl-[acp] => [Lipoyl-carrier protein E2]-N6-octanoyl-L-lysine. Octanoyl-[acp] + Lipoyl-carrier protein E2 <=> [Lipoyl-carrier protein E2]-N6-octanoyl-L-lysine + Acyl-carrier protein (R12427, EC 2.3.1.181). Catalysed by lipoyl(octanoyl) transferase: lipB (LuPra_06035).
(2) [Lipoyl-carrier protein E2]-N6-octanoyl-L-lysine => Enzyme N6-(dihydrolipoyl)lysine. [Lipoyl-carrier protein E2]-N6-octanoyl-L-lysine + [Fe-S] cluster scaffold protein carrying a [4Fe-4S]2+ cluster + 2 S-Adenosyl-L-methionine + 2 Reduced [2Fe-2S] ferredoxin + 8 H+ <=> Enzyme N6-(dihydrolipoyl)lysine + [Fe-S] cluster scaffold protein + 2 Hydrogen sulfide + 4 Fe2+ + 2 L-Methionine + 2 5'-Deoxyadenosine + 2 Oxidized [2Fe-2S] ferredoxin (R12423, EC 2.8.1.8). Catalysed by lipoyl synthase: lipA (LuPra_04682).
(3) From the substrate of step 1: Octanoyl-[acp] => [Glycine cleavage system H]-N6-octanoyl-L-lysine. Octanoyl-[acp] + Glycine cleavage system H <=> [Glycine cleavage system H]-N6-octanoyl-L-lysine + Acyl-carrier protein (R12428, EC 2.3.1.181). Catalysed by lipoyl(octanoyl) transferase: lipB.
(4) [Glycine cleavage system H]-N6-octanoyl-L-lysine => Dihydrolipoylprotein. [Glycine cleavage system H]-N6-octanoyl-L-lysine + [Fe-S] cluster scaffold protein carrying a [4Fe-4S]2+ cluster + 2 S-Adenosyl-L-methionine + 2 Reduced [2Fe-2S] ferredoxin + 8 H+ <=> Dihydrolipoylprotein + [Fe-S] cluster scaffold protein + 2 Hydrogen sulfide + 4 Fe2+ + 2 L-Methionine + 2 5'-Deoxyadenosine + 2 Oxidized [2Fe-2S] ferredoxin (R12424, EC 2.8.1.8). Catalysed by lipoyl synthase: lipA.

## Riboflavin biosynthesis, plants and bacteria, GTP => riboflavin/FMN/FAD (module M00125, partly present)
(1) GTP => 2,5-Diamino-6-(5-phospho-D-ribosylamino)pyrimidin-4(3H)-one. GTP + 4 H2O <=> Formate + 2,5-Diamino-6-(5-phospho-D-ribosylamino)pyrimidin-4(3H)-one + 2 Orthophosphate (R00425, EC 3.5.4.25). Catalysed by 3,4-dihydroxy 2-butanone 4-phosphate synthase / GTP cyclohydrolase II: ribBA (LuPra_04223).
(2) 2,5-Diamino-6-(5-phospho-D-ribosylamino)pyrimidin-4(3H)-one => 5-Amino-6-(5'-phosphoribosylamino)uracil. 2,5-Diamino-6-(5-phospho-D-ribosylamino)pyrimidin-4(3H)-one + H2O <=> 5-Amino-6-(5'-phosphoribosylamino)uracil + Ammonia (R03459, EC 3.5.4.26). Catalysed by diaminohydroxyphosphoribosylaminopyrimidine deaminase / 5-amino-6-(5-phosphoribosylamino)uracil reductase: ribD (LuPra_04225).
(3) 5-Amino-6-(5'-phosphoribosylamino)uracil => 5-Amino-6-(5'-phospho-D-ribitylamino)uracil. 5-Amino-6-(5'-phospho-D-ribitylamino)uracil + NADP+ <=> 5-Amino-6-(5'-phosphoribosylamino)uracil + NADPH + H+ (R03458, EC 1.1.1.193). Catalysed by diaminohydroxyphosphoribosylaminopyrimidine deaminase / 5-amino-6-(5-phosphoribosylamino)uracil reductase: ribD.
(4) 5-Amino-6-(5'-phospho-D-ribitylamino)uracil => 5-Amino-6-(1-D-ribitylamino)uracil. Reaction R07280. No gene is listed for this step.
(5) New starting compound: D-Ribulose 5-phosphate => L-3,4-Dihydroxybutan-2-one 4-phosphate. D-Ribulose 5-phosphate <=> L-3,4-Dihydroxybutan-2-one 4-phosphate + Formate (R07281, EC 4.1.99.12). Catalysed by 3,4-dihydroxy 2-butanone 4-phosphate synthase / GTP cyclohydrolase II: ribBA.
(6) 5-Amino-6-(1-D-ribitylamino)uracil + L-3,4-Dihydroxybutan-2-one 4-phosphate => 6,7-Dimethyl-8-(D-ribityl)lumazine. 5-Amino-6-(1-D-ribitylamino)uracil + L-3,4-Dihydroxybutan-2-one 4-phosphate <=> 6,7-Dimethyl-8-(D-ribityl)lumazine + 2 H2O + Orthophosphate (R04457, EC 2.5.1.78). Catalysed by 6,7-dimethyl-8-ribityllumazine synthase: ribH (LuPra_04457).
(7) 6,7-Dimethyl-8-(D-ribityl)lumazine => Riboflavin. 2 6,7-Dimethyl-8-(D-ribityl)lumazine <=> Riboflavin + 5-Amino-6-(1-D-ribitylamino)uracil (R00066, EC 2.5.1.9). Catalysed by riboflavin synthase: ribE (LuPra_04224).
(8) Riboflavin => FMN. ATP + Riboflavin <=> ADP + FMN (R00549, EC 2.7.1.26). Catalysed by riboflavin kinase / FMN adenylyltransferase: ribF (LuPra_04378).
(9) FMN => FAD. ATP + FMN <=> Diphosphate + FAD (R00161, EC 2.7.7.2). Catalysed by riboflavin kinase / FMN adenylyltransferase: ribF.

## Pimeloyl-ACP biosynthesis, BioC-BioH pathway, malonyl-ACP => pimeloyl-ACP (module M00572, partly present)
(1) Malonyl-[acyl-carrier protein] => Malonyl-[acp] methyl ester. Reaction R09543. No gene is listed for this step.
(2) Malonyl-[acp] methyl ester => 3-Ketoglutaryl-[acp] methyl ester. Malonyl-[acp] methyl ester + Malonyl-[acyl-carrier protein] <=> 3-Ketoglutaryl-[acp] methyl ester + CO2 + Acyl-carrier protein (R10115, EC 2.3.1.179, 2.3.1.41). Catalysed by 3-oxoacyl-[acyl-carrier-protein] synthase I: fabB (LuPra_01314); 3-oxoacyl-[acyl-carrier-protein] synthase II: fabF_1 (LuPra_03029), fabF_2 (LuPra_04424), fabF_3 (LuPra_05569), fabF_4 (LuPra_05574).
(3) 3-Ketoglutaryl-[acp] methyl ester => 3-Hydroxyglutaryl-[acp] methyl ester. 3-Ketoglutaryl-[acp] methyl ester + NADPH + H+ <=> 3-Hydroxyglutaryl-[acp] methyl ester + NADP+ (R10116, EC 1.1.1.100). Catalysed by 3-oxoacyl-[acyl-carrier protein] reductase: fabG_3 (LuPra_00446), fabG_5 (LuPra_01907), fabG_6 (LuPra_02530), actIII (LuPra_04331), fabG_8 (LuPra_04426), fabG_9 (LuPra_05573), fabG_10 (LuPra_05965).
(4) 3-Hydroxyglutaryl-[acp] methyl ester => Enoylglutaryl-[acp] methyl ester. 3-Hydroxyglutaryl-[acp] methyl ester <=> Enoylglutaryl-[acp] methyl ester + H2O (R10117, EC 4.2.1.59). Catalysed by 3-hydroxyacyl-[acyl-carrier-protein] dehydratase: fabZ_1 (LuPra_05584), fabZ_2 (LuPra_06287).
(5) Enoylglutaryl-[acp] methyl ester => Glutaryl-[acp] methyl ester. Enoylglutaryl-[acp] methyl ester + NADPH + H+ <=> Glutaryl-[acp] methyl ester + NADP+ (R10118, EC 1.3.1.10). Catalysed by enoyl-[acyl-carrier protein] reductase I: fabI (LuPra_00736).
(6) Glutaryl-[acp] methyl ester => 3-Ketopimeloyl-[acp] methyl ester. Glutaryl-[acp] methyl ester + Malonyl-[acyl-carrier protein] <=> 3-Ketopimeloyl-[acp] methyl ester + CO2 + Acyl-carrier protein (R10119, EC 2.3.1.179, 2.3.1.41). Catalysed by 3-oxoacyl-[acyl-carrier-protein] synthase I: fabB; 3-oxoacyl-[acyl-carrier-protein] synthase II: fabF_1, fabF_2, fabF_3, fabF_4.
(7) 3-Ketopimeloyl-[acp] methyl ester => 3-Hydroxypimeloyl-[acp] methyl ester. 3-Ketopimeloyl-[acp] methyl ester + NADPH + H+ <=> 3-Hydroxypimeloyl-[acp] methyl ester + NADP+ (R10120, EC 1.1.1.100). Catalysed by 3-oxoacyl-[acyl-carrier protein] reductase: fabG_3, fabG_5, fabG_6, actIII, fabG_8, fabG_9, fabG_10.
(8) 3-Hydroxypimeloyl-[acp] methyl ester => Enoylpimeloyl-[acp] methyl ester. 3-Hydroxypimeloyl-[acp] methyl ester <=> Enoylpimeloyl-[acp] methyl ester + H2O (R10121, EC 4.2.1.59). Catalysed by 3-hydroxyacyl-[acyl-carrier-protein] dehydratase: fabZ_1, fabZ_2.
(9) Enoylpimeloyl-[acp] methyl ester => Pimeloyl-[acyl-carrier protein] methyl ester. Enoylpimeloyl-[acp] methyl ester + NADPH + H+ <=> Pimeloyl-[acyl-carrier protein] methyl ester + NADP+ (R10122, EC 1.3.1.10). Catalysed by enoyl-[acyl-carrier protein] reductase I: fabI.
(10) Pimeloyl-[acyl-carrier protein] methyl ester => Pimeloyl-[acyl-carrier protein]. Reaction R09725. No gene is listed for this step.

## De novo pyrimidine biosynthesis, glutamine (+ PRPP) => UMP (module M00051, partly present)
(1) L-Glutamine => Carbamoyl phosphate. 2 ATP + L-Glutamine + HCO3- + H2O <=> 2 ADP + Orthophosphate + L-Glutamate + Carbamoyl phosphate (R00575, EC 6.3.5.5). Catalysed by carbamoyl-phosphate synthase large subunit: LuPra_03623, carB (LuPra_04383); carbamoyl-phosphate synthase small subunit: carA (LuPra_04384).
(2) Carbamoyl phosphate => N-Carbamoyl-L-aspartate. Carbamoyl phosphate + L-Aspartate <=> Orthophosphate + N-Carbamoyl-L-aspartate (R01397, EC 2.1.3.2). Catalysed by aspartate carbamoyltransferase catalytic subunit: pyrB (LuPra_00660).
(3) N-Carbamoyl-L-aspartate => (S)-Dihydroorotate. (S)-Dihydroorotate + H2O <=> N-Carbamoyl-L-aspartate (R01993, EC 3.5.2.3). Catalysed by dihydroorotase: pyrC_1 (LuPra_00350), pyrC_2 (LuPra_00661), LuPra_01105, pyrC_3 (LuPra_02019), allB_3 (LuPra_06114).
(4) (S)-Dihydroorotate => Orotate. (S)-Dihydroorotate + Fumarate <=> Orotate + Succinate (R01867, EC 1.3.98.1). Catalysed by dihydroorotate dehydrogenase (fumarate): preA_2 (LuPra_04112). Alternatively: (S)-Dihydroorotate + NAD+ <=> Orotate + H+ + NADH (R01869, EC 1.3.1.14). Catalysed by dihydroorotate dehydrogenase electron transfer subunit: pyrK (LuPra_00657); dihydroorotate dehydrogenase (NAD+) catalytic subunit: pyrDB (LuPra_00656).
(5) Orotate + 5-Phospho-alpha-D-ribose 1-diphosphate => Orotidine 5'-phosphate. Orotidine 5'-phosphate + Diphosphate <=> Orotate + 5-Phospho-alpha-D-ribose 1-diphosphate (R01870, EC 2.4.2.10). Catalysed by orotate phosphoribosyltransferase: pyrE_1 (LuPra_00662), pyrE_2 (LuPra_00669).
(6) Orotidine 5'-phosphate => UMP. Orotidine 5'-phosphate <=> UMP + CO2 (R00965, EC 4.1.1.23). Catalysed by orotidine-5'-phosphate decarboxylase: pyrF (LuPra_00655).

## Siroheme biosynthesis, glutamyl-tRNA => siroheme (module M00846, partly present)
(1) L-Glutamyl-tRNA(Glu) => (S)-4-Amino-5-oxopentanoate. Reaction R04109 (hemA), as in step 2 of module M00121.
(2) (S)-4-Amino-5-oxopentanoate => 5-Aminolevulinate. Reaction R02272 (hemL2), as in step 3 of module M00121.
(3) 5-Aminolevulinate => Porphobilinogen. Reaction R00036 (hemB), as in step 4 of module M00121.
(4) Porphobilinogen => Hydroxymethylbilane. Reaction R00084 (hemC), as in step 5 of module M00121.
(5) Hydroxymethylbilane => Uroporphyrinogen III. Reaction R03165 (cysG_4), as in step 6 of module M00121.
(6) Uroporphyrinogen III => Precorrin 2. 2 S-Adenosyl-L-methionine + Uroporphyrinogen III <=> 2 S-Adenosyl-L-homocysteine + Precorrin 2 (R03194, EC 2.1.1.107). Catalysed by uroporphyrin-III C-methyltransferase: cysG_1 (LuPra_01518), cysG_2 (LuPra_02142); uroporphyrinogen III methyltransferase / synthase: cysG_4.
(7) Precorrin 2 => Sirohydrochlorin. Precorrin 2 + NAD+ <=> Sirohydrochlorin + NADH + H+ (R03947, EC 1.3.1.76). Catalysed by precorrin-2 dehydrogenase: cysG_3 (LuPra_02143).
(8) Sirohydrochlorin => Siroheme. Reaction R02864. No gene is listed for this step.

## Thiamine biosynthesis, prokaryotes, AIR (+ DXP/glycine) => TMP/TPP (module M00895, partly present)
(1) Sulfur-carrier protein => Adenylyl-[sulfur-carrier protein]. Reaction R07459. No gene is listed for this step.
(2) Adenylyl-[sulfur-carrier protein] => Thiocarboxy-[sulfur-carrier protein]. Reaction R07461. No gene is listed for this step.
(3) New starting compound: Glycine => Iminoglycine. Glycine + Oxygen <=> Iminoglycine + Hydrogen peroxide (R07463, EC 1.4.3.19). Catalysed by glycine oxidase: thiO (LuPra_06064).
(4) 1-Deoxy-D-xylulose 5-phosphate + Iminoglycine + Thiocarboxy-[sulfur-carrier protein] => 2-[(2R,5Z)-2-Carboxy-4-methylthiazol-5(2H)-ylidene]ethyl phosphate. 1-Deoxy-D-xylulose 5-phosphate + Iminoglycine + Thiocarboxy-[sulfur-carrier protein] <=> 2-[(2R,5Z)-2-Carboxy-4-methylthiazol-5(2H)-ylidene]ethyl phosphate + Sulfur-carrier protein + 2 H2O (R10247, EC 2.8.1.10). Catalysed by thiazole synthase: thiG (LuPra_04955).
(5) 2-[(2R,5Z)-2-Carboxy-4-methylthiazol-5(2H)-ylidene]ethyl phosphate => 2-(2-Carboxy-4-methylthiazol-5-yl)ethyl phosphate. Reaction R09977. No gene is listed for this step.
(6) New starting compound: Aminoimidazole ribotide => 4-Amino-2-methyl-5-(phosphooxymethyl)pyrimidine. Aminoimidazole ribotide + S-Adenosyl-L-methionine <=> 4-Amino-2-methyl-5-(phosphooxymethyl)pyrimidine + 5'-Deoxyadenosine + L-Methionine + Formate + CO (R03472, EC 4.1.99.17). Catalysed by phosphomethylpyrimidine synthase: thiC (LuPra_05859).
(7) 4-Amino-2-methyl-5-(phosphooxymethyl)pyrimidine => 4-Amino-5-hydroxymethyl-2-methylpyrimidine diphosphate. ATP + 4-Amino-2-methyl-5-(phosphooxymethyl)pyrimidine <=> ADP + 4-Amino-5-hydroxymethyl-2-methylpyrimidine diphosphate (R04509, EC 2.7.4.7). Catalysed by hydroxymethylpyrimidine/phosphomethylpyrimidine kinase: thiD (LuPra_05816).
(8) 4-Amino-5-hydroxymethyl-2-methylpyrimidine diphosphate + 2-(2-Carboxy-4-methylthiazol-5-yl)ethyl phosphate => Thiamin monophosphate. 4-Amino-5-hydroxymethyl-2-methylpyrimidine diphosphate + 2-(2-Carboxy-4-methylthiazol-5-yl)ethyl phosphate <=> Thiamin monophosphate + Diphosphate + CO2 (R10712, EC 2.5.1.3). Catalysed by thiamine-phosphate pyrophosphorylase: thiE (LuPra_04174), tenI (LuPra_04212).
(9) Thiamin monophosphate => Thiamin diphosphate. ATP + Thiamin monophosphate <=> ADP + Thiamin diphosphate (R00617, EC 2.7.4.16). Catalysed by thiamine-monophosphate kinase: thiL (LuPra_02845).

## Pyridoxal phosphate biosynthesis, erythrose-4P => pyridoxal-P (module M00124, partly present)
(1) D-Erythrose 4-phosphate <=> 4-Phospho-D-erythronate. Reaction R01825. No gene is listed for this step.
(2) 4-Phospho-D-erythronate <=> 2-Oxo-3-hydroxy-4-phosphobutanoate. Reaction R04210. No gene is listed for this step.
(3) 2-Oxo-3-hydroxy-4-phosphobutanoate <=> O-Phospho-4-hydroxy-L-threonine. O-Phospho-4-hydroxy-L-threonine + 2-Oxoglutarate <=> 2-Oxo-3-hydroxy-4-phosphobutanoate + L-Glutamate (R05085, EC 2.6.1.52). Catalysed by phosphoserine aminotransferase: serC_1 (LuPra_01909).
(4) O-Phospho-4-hydroxy-L-threonine => 2-Amino-3-oxo-4-phosphonooxybutyrate. O-Phospho-4-hydroxy-L-threonine + NAD+ <=> 2-Amino-3-oxo-4-phosphonooxybutyrate + NADH + H+ (R05681, EC 1.1.1.262). Catalysed by 4-hydroxythreonine-4-phosphate dehydrogenase: pdxA2 (LuPra_05032).
(5) 2-Amino-3-oxo-4-phosphonooxybutyrate => 3-Amino-2-oxopropyl phosphate. 2-Amino-3-oxo-4-phosphonooxybutyrate <=> 3-Amino-2-oxopropyl phosphate + CO2 (R07406, EC 1.1.1.262). Catalysed by 4-hydroxythreonine-4-phosphate dehydrogenase: pdxA2.
(6) 3-Amino-2-oxopropyl phosphate => Pyridoxine phosphate. 3-Amino-2-oxopropyl phosphate + 1-Deoxy-D-xylulose 5-phosphate <=> Pyridoxine phosphate + Orthophosphate + 2 H2O (R05838, EC 2.6.99.2). Catalysed by pyridoxine 5-phosphate synthase: pdxJ (LuPra_00615).
(7) Pyridoxine phosphate => Pyridoxal phosphate. Pyridoxine phosphate + Oxygen <=> Hydrogen peroxide + Pyridoxal phosphate (R00278, EC 1.4.3.5). Catalysed by pyridoxamine 5'-phosphate oxidase: pdxH (LuPra_05636).

## NAD biosynthesis, tryptophan => quinolinate => NAD (module M00912, partly present)
(1) L-Tryptophan => L-Formylkynurenine. Reaction R00678. No gene is listed for this step.
(2) L-Formylkynurenine => L-Kynurenine. L-Formylkynurenine + H2O <=> Formate + L-Kynurenine (R01959, EC 3.5.1.9). Catalysed by arylformamidase: kynB_2 (LuPra_03102).
(3) L-Kynurenine => 3-Hydroxy-L-kynurenine. Reaction R01960. No gene is listed for this step.
(4) 3-Hydroxy-L-kynurenine => 3-Hydroxyanthranilate. 3-Hydroxy-L-kynurenine + H2O <=> 3-Hydroxyanthranilate + L-Alanine (R02668, EC 3.7.1.3). Catalysed by kynureninase: kynU (LuPra_04680).
(5) 3-Hydroxyanthranilate => 2-Amino-3-carboxymuconate semialdehyde. Reaction R02665. No gene is listed for this step.
(6) 2-Amino-3-carboxymuconate semialdehyde => Quinolinate. Quinolinate + H2O <=> 2-Amino-3-carboxymuconate semialdehyde (R04293). Non-enzymatic.
(7) Quinolinate => Nicotinate D-ribonucleotide. Reaction R03348 (nadC), as in step 3 of module M00115.
(8) Nicotinate D-ribonucleotide => Deamino-NAD+. Reaction R03005 (nadD), as in step 4 of module M00115.
(9) Deamino-NAD+ => NAD+. Reaction R00257 (nadE), as in step 5 of module M00115.

## C1-unit interconversion, prokaryotes (module M00140, partly present)
(1) Tetrahydrofolate => 5,10-Methylenetetrahydrofolate. 5,10-Methylenetetrahydrofolate + Glycine + H2O <=> Tetrahydrofolate + L-Serine (R00945, EC 2.1.2.1). Catalysed by glycine hydroxymethyltransferase: glyA (LuPra_05864).
(2) 5,10-Methylenetetrahydrofolate <=> 5,10-Methenyltetrahydrofolate. 5,10-Methylenetetrahydrofolate + NADP+ <=> 5,10-Methenyltetrahydrofolate + NADPH (R01220, EC 1.5.1.5). Catalysed by methylenetetrahydrofolate dehydrogenase (NADP+) / methenyltetrahydrofolate cyclohydrolase: folD (LuPra_04172).
(3) 5,10-Methenyltetrahydrofolate <=> 10-Formyltetrahydrofolate. 5,10-Methenyltetrahydrofolate + H2O <=> 10-Formyltetrahydrofolate + H+ (R01655, EC 3.5.4.9). Catalysed by methylenetetrahydrofolate dehydrogenase (NADP+) / methenyltetrahydrofolate cyclohydrolase: folD.
(4) 10-Formyltetrahydrofolate => Tetrahydrofolate. Reaction R00943. No gene is listed for this step.

## Further reactions
(1R,6R)-6-Hydroxy-2-succinylcyclohexa-2,4-diene-1-carboxylate => 2-Succinylbenzoate. 2-Succinylbenzoate + H2O <=> (1R,6R)-6-Hydroxy-2-succinylcyclohexa-2,4-diene-1-carboxylate (R04031, EC 4.2.1.113). Catalysed by o-succinylbenzoate synthase: menC (LuPra_01243).
Demethylmenaquinol => Menaquinol. Demethylmenaquinol + S-Adenosyl-L-methionine <=> Menaquinol + S-Adenosyl-L-homocysteine (R09736, EC 2.1.1.163). Catalysed by demethylmenaquinone methyltransferase / 2-methoxy-6-polyprenyl-1,4-benzoquinol methylase: ubiE_3 (LuPra_00745), ubiE_7 (LuPra_04436).
4-Hydroxybenzoate + all-trans-Polyprenyl diphosphate => 4-Hydroxy-3-polyprenylbenzoate. all-trans-Polyprenyl diphosphate + 4-Hydroxybenzoate <=> 4-Hydroxy-3-polyprenylbenzoate + Diphosphate (R05000, EC 2.5.1.39). Catalysed by 4-hydroxybenzoate polyprenyltransferase: ubiA (LuPra_04438).
4-Hydroxy-3-polyprenylbenzoate => 2-Polyprenylphenol. 2-Polyprenylphenol + CO2 <=> 4-Hydroxy-3-polyprenylbenzoate (R04985, EC 4.1.1.98). Catalysed by flavin prenyltransferase: LuPra_04437.
2-Methoxy-6-all-trans-polyprenyl-1,4-benzoquinol => 5-Methoxy-2-methyl-3-(all-trans-polyprenyl)benzene-1,4-diol. S-Adenosyl-L-methionine + 2-Methoxy-6-all-trans-polyprenyl-1,4-benzoquinol <=> S-Adenosyl-L-homocysteine + 5-Methoxy-2-methyl-3-(all-trans-polyprenyl)benzene-1,4-diol (R09737, EC 2.1.1.201). Catalysed by demethylmenaquinone methyltransferase / 2-methoxy-6-polyprenyl-1,4-benzoquinol methylase: ubiE_3, ubiE_7.
Cob(II)yrinate a,c diamide => Adenosyl cobyrinate a,c diamide. 2 ATP + 2 Cob(II)yrinate a,c diamide + [Reduced NADPH---hemoprotein reductase] <=> 2 Triphosphate + 2 Adenosyl cobyrinate a,c diamide + [Oxidized NADPH---hemoprotein reductase] (R12184, EC 2.5.1.17). Catalysed by cob(I)alamin adenosyltransferase: yvqK (LuPra_00706).
D-Fructose 6-phosphate => D-Mannose 6-phosphate. D-Mannose 6-phosphate <=> D-Fructose 6-phosphate (R00772, EC 5.3.1.8). Catalysed by mannose-6-phosphate isomerase: gmuF (LuPra_04590).
D-Mannose 1-phosphate => GDP-mannose. GTP + D-Mannose 1-phosphate <=> Diphosphate + GDP-mannose (R00885, EC 2.7.7.13). Catalysed by mannose-1-phosphate guanylyltransferase: rfbF_1 (LuPra_03754), glgC_3 (LuPra_04798).
6-(Hydroxymethyl)-7,8-dihydropterin => Dihydropteroate. 6-(Hydroxymethyl)-7,8-dihydropterin + 4-Aminobenzoate <=> Dihydropteroate + H2O (R03066, EC 2.5.1.15). Catalysed by dihydropteroate synthase: folP (LuPra_00611).
6-Hydroxymethyl-7,8-dihydropterin diphosphate => Dihydropteroate. 6-Hydroxymethyl-7,8-dihydropterin diphosphate + 4-Aminobenzoate <=> Diphosphate + Dihydropteroate (R03067, EC 2.5.1.15). Catalysed by dihydropteroate synthase: folP.
Dihydropteroate => Dihydrofolate. ATP + Dihydropteroate + L-Glutamate <=> ADP + Orthophosphate + Dihydrofolate (R02237, EC 6.3.2.12, 6.3.2.17). Catalysed by dihydrofolate synthase / folylpolyglutamate synthase: fgs (LuPra_05851).
D-Glucose 1-phosphate => UDP-glucose. UTP + D-Glucose 1-phosphate <=> Diphosphate + UDP-glucose (R00289, EC 2.7.7.9). Catalysed by UTP--glucose-1-phosphate uridylyltransferase: gtaB (LuPra_00012).
UDP-glucose => UDP-glucuronate. UDP-glucose + H2O + 2 NAD+ <=> UDP-glucuronate + 2 NADH + 2 H+ (R00286, EC 1.1.1.22). Catalysed by UDPglucose 6-dehydrogenase: tuaD_1 (LuPra_03837), tuaD_2 (LuPra_04984).
L-Gulonate => L-Gulono-1,4-lactone. L-Gulono-1,4-lactone + H2O <=> L-Gulonate (R02933, EC 3.1.1.17). Catalysed by gluconolactonase: gnl (LuPra_01782).
2-Dehydropantoate => (R)-Pantoate. (R)-Pantoate + NADP+ <=> 2-Dehydropantoate + NADPH + H+ (R02472, EC 1.1.1.169). Catalysed by 2-dehydropantoate 2-reductase: LuPra_06050.
Thiamin monophosphate => Thiamine. Thiamin monophosphate + H2O <=> Thiamine + Orthophosphate (R02135, EC 3.1.3.1). Catalysed by alkaline phosphatase: phoA_1 (LuPra_01282), phoA_2 (LuPra_01283).
L-Valine <=> 3-Methyl-2-oxobutanoic acid. L-Valine + 2-Oxoglutarate <=> 3-Methyl-2-oxobutanoic acid + L-Glutamate (R01214, EC 2.6.1.42). Catalysed by branched-chain amino acid aminotransferase: dat_1 (LuPra_03451), ilvK (LuPra_05710).
Fe-coproporphyrin III => Heme. Fe-coproporphyrin III + 2 S-Adenosyl-L-methionine <=> Heme + 2 CO2 + 2 5'-Deoxyadenosine + 2 L-Methionine (R12002, EC 1.3.98.6). Catalysed by AdoMet-dependent heme synthase: albA_2 (LuPra_05322).
7,8-Dihydroneopterin 3'-triphosphate => 7,8-Dihydroneopterin. 7,8-Dihydroneopterin 3'-triphosphate + 3 H2O <=> 7,8-Dihydroneopterin + 3 Orthophosphate (R04620, EC 3.1.3.1). Catalysed by alkaline phosphatase: phoA_1, phoA_2; alkaline phosphatase D: phoD (LuPra_04589), precursor.
Heme => Heme O. Heme + H2O + trans,trans-Farnesyl diphosphate <=> Heme O + Diphosphate (R07411, EC 2.5.1.141). Catalysed by heme o synthase: ctaB2 (LuPra_05963).
Heme O => Heme A. Heme O + H2O + 2 Acceptor <=> Heme A + 2 Reduced acceptor (R07412, EC 1.17.99.9). Catalysed by heme a synthase: ctaA (LuPra_05437).
GTP => 7,8-Dihydroneopterin 3'-triphosphate. GTP + H2O <=> 7,8-Dihydroneopterin 3'-triphosphate + Formate (R00424, EC 3.5.4.16). Catalysed by GTP cyclohydrolase IA: folE (LuPra_04732).
7,8-Dihydroneopterin 3'-triphosphate => 6-Pyruvoyltetrahydropterin. 7,8-Dihydroneopterin 3'-triphosphate <=> 6-Pyruvoyltetrahydropterin + Triphosphate (R04286, EC 4.2.3.12). Catalysed by 6-pyruvoyltetrahydropterin/6-carboxytetrahydropterin synthase: LuPra_02952.
4-Methyl-5-(2-phosphooxyethyl)thiazole + 4-Amino-5-hydroxymethyl-2-methylpyrimidine diphosphate => Thiamin monophosphate. 4-Amino-5-hydroxymethyl-2-methylpyrimidine diphosphate + 4-Methyl-5-(2-phosphooxyethyl)thiazole <=> Diphosphate + Thiamin monophosphate (R03223, EC 2.5.1.3). Catalysed by thiamine-phosphate pyrophosphorylase: thiE, tenI.
NAD+ => NADP+. ATP + NAD+ <=> ADP + NADP+ (R00104, EC 2.7.1.23). Catalysed by NAD+ kinase: ppnK (LuPra_02862).
6-Hydroxymethyl-7,8-dihydropterin diphosphate => N-[(7,8-Dihydropterin-6-yl)methyl]-4-(beta-D-ribofuranosyl)aniline 5'-phosphate. 6-Hydroxymethyl-7,8-dihydropterin diphosphate + 4-(beta-D-Ribofuranosyl)aniline 5'-phosphate <=> N-[(7,8-Dihydropterin-6-yl)methyl]-4-(beta-D-ribofuranosyl)aniline 5'-phosphate + Diphosphate (R10339, EC 2.5.1.105). Catalysed by 7,8-dihydropterin-6-yl-methyl-4-(beta-D-ribofuranosyl)aminobenzene 5'-phosphate synthase: LuPra_00157.
Tetrahydrofolate <=> THF-L-glutamate. ATP + Tetrahydrofolate + L-Glutamate <=> ADP + Orthophosphate + THF-L-glutamate (R00942, EC 6.3.2.17). Catalysed by dihydrofolate synthase / folylpolyglutamate synthase: fgs.
4-Amino-5-hydroxymethyl-2-methylpyrimidine => 4-Amino-2-methyl-5-(phosphooxymethyl)pyrimidine. ATP + 4-Amino-5-hydroxymethyl-2-methylpyrimidine <=> ADP + 4-Amino-2-methyl-5-(phosphooxymethyl)pyrimidine (R03471, EC 2.7.1.49). Catalysed by hydroxymethylpyrimidine/phosphomethylpyrimidine kinase: thiD.
Enzyme N6-(dihydrolipoyl)lysine <=> Enzyme N6-(lipoyl)lysine. Enzyme N6-(dihydrolipoyl)lysine + NAD+ <=> Enzyme N6-(lipoyl)lysine + NADH + H+ (R07618, EC 1.8.1.4). Catalysed by dihydrolipoyl dehydrogenase: lpdA (LuPra_04691), lpdG (LuPra_06037).
L-Methionine => S-Adenosyl-L-methionine. Orthophosphate + Diphosphate + S-Adenosyl-L-methionine <=> ATP + L-Methionine + H2O (R00177, EC 2.5.1.6). Catalysed by S-adenosylmethionine synthetase: metK (LuPra_04595).
Cob(I)alamin => Cobamide coenzyme. ATP + Cob(I)alamin <=> Triphosphate + Cobamide coenzyme (R01492, EC 2.5.1.17). Catalysed by cob(I)alamin adenosyltransferase: yvqK.
3-(4-Hydroxyphenyl)pyruvate => Homogentisate. 3-(4-Hydroxyphenyl)pyruvate + Oxygen <=> Homogentisate + CO2 (R02521, EC 1.13.11.27). Catalysed by 4-hydroxyphenylpyruvate dioxygenase: hpd (LuPra_03282).
L-Cysteine => [Enzyme]-S-sulfanylcysteine. [Enzyme]-cysteine + L-Cysteine <=> [Enzyme]-S-sulfanylcysteine + L-Alanine (R07460, EC 2.8.1.7). Catalysed by cysteine desulfurase: iscS_1 (LuPra_00767), iscS_2 (LuPra_02924), iscS_3 (LuPra_03853).
THF-polyglutamate <=> THF-polyglutamate. ATP + THF-polyglutamate(n) + L-Glutamate <=> ADP + Orthophosphate + THF-polyglutamate(n+1) (R04241, EC 6.3.2.17). Catalysed by dihydrofolate synthase / folylpolyglutamate synthase: fgs.

## Other genes on the map
folK (LuPra_04276): 2-amino-4-hydroxy-6-hydroxymethyldihydropteridine pyrophosphokinase [K00950; EC 2.7.6.3]

## Modules complete in this genome
Adenine ribonucleotide biosynthesis, IMP => ADP,ATP (M00049)
Pyrimidine ribonucleotide biosynthesis, UMP => UDP/UTP,CDP/CTP (M00052)
NAD biosynthesis, aspartate => quinolinate => NAD (M00115)
Coenzyme A biosynthesis, pantothenate => CoA (M00120)
Heme biosynthesis, plants and bacteria, glutamate => heme (M00121)
Lipoic acid biosynthesis, plants and bacteria, octanoyl-ACP => dihydrolipoyl-E2/H (M00881)
Molybdenum cofactor biosynthesis, GTP => molybdenum cofactor (M00880)
Heme biosynthesis, bacteria, glutamyl-tRNA => coproporphyrin III => heme (M00926)
Menaquinone biosynthesis, futalosine pathway (M00930)
